A KEGG organism pathway
Organism: Campylobacter jejuni subsp. jejuni NCTC 11168-BN148 (Prokaryotes > Bacteria > Campylobacterota > Campylobacter)
Derived from the reference map by orthology, which does not show that the pathway is active here.

## Reaction sequence 1
Step 1: L-Glutamate => L-Glutamyl-tRNA(Glu). tRNA(Glu) + L-Glutamate + ATP <=> L-Glutamyl-tRNA(Glu) + Diphosphate + AMP (R05578, EC 6.1.1.17). Catalysed by glutamyl-tRNA synthetase: gltX (BN148_0845c), gltX (BN148_1288c).
Step 2: L-Glutamyl-tRNA(Glu) => (S)-4-Amino-5-oxopentanoate. L-Glutamyl-tRNA(Glu) + NADPH + H+ <=> (S)-4-Amino-5-oxopentanoate + tRNA(Glu) + NADP+ (R04109, EC 1.2.1.70). Catalysed by glutamyl-tRNA reductase: hemA (BN148_0542).
Step 3: (S)-4-Amino-5-oxopentanoate => 5-Aminolevulinate. 5-Aminolevulinate <=> (S)-4-Amino-5-oxopentanoate (R02272, EC 5.4.3.8). Catalysed by glutamate-1-semialdehyde 2,1-aminomutase: hemL (BN148_0853c).
Step 4: 5-Aminolevulinate => Porphobilinogen. 2 5-Aminolevulinate <=> Porphobilinogen + 2 H2O (R00036, EC 4.2.1.24). Catalysed by porphobilinogen synthase: hemB (BN148_0995c).
Step 5: Porphobilinogen => Hydroxymethylbilane. 4 Porphobilinogen + H2O <=> Hydroxymethylbilane + 4 Ammonia (R00084, EC 2.5.1.61). Catalysed by hydroxymethylbilane synthase: hemC (BN148_0545).
Step 6: Hydroxymethylbilane => Uroporphyrinogen III. Hydroxymethylbilane <=> Uroporphyrinogen III + H2O (R03165, EC 4.2.1.75). Catalysed by uroporphyrinogen-III synthase: hemD (BN148_1080c).
Step 7: Uroporphyrinogen III => Coproporphyrinogen III. Uroporphyrinogen III <=> Coproporphyrinogen III + 4 CO2 (R03197, EC 4.1.1.37). Catalysed by uroporphyrinogen decarboxylase: hemE (BN148_1243).
Step 8: Coproporphyrinogen III => Protoporphyrinogen IX. Coproporphyrinogen III + 2 S-Adenosyl-L-methionine <=> Protoporphyrinogen IX + 2 CO2 + 2 L-Methionine + 2 5'-Deoxyadenosine (R06895, EC 1.3.98.3). Catalysed by oxygen-independent coproporphyrinogen III oxidase: hemN (BN148_0992c).
Step 9: Protoporphyrinogen IX => Protoporphyrin. Protoporphyrinogen IX + 3 Acceptor <=> Protoporphyrin + 3 Reduced acceptor (R12605, EC 1.3.99.-). Catalysed by protoporphyrinogen IX oxidase: BN148_0362.
Step 10: Protoporphyrin => Heme. Protoporphyrin + Fe2+ <=> Heme + 2 H+ (R00310, EC 4.98.1.1). Catalysed by protoporphyrin/coproporphyrin ferrochelatase: hemH (BN148_0503c).

## Further reactions
* Coproporphyrin III => Fe-coproporphyrin III. Fe-coproporphyrin III + 2 H+ <=> Coproporphyrin III + Fe2+ (R11329, EC 4.99.1.9). Catalysed by protoporphyrin/coproporphyrin ferrochelatase: hemH.
* Uroporphyrinogen I => Coproporphyrinogen I. Uroporphyrinogen I <=> Coproporphyrinogen I + 4 CO2 (R04972, EC 4.1.1.37). Catalysed by uroporphyrinogen decarboxylase: hemE.
* Heme => Biliverdin-IX-delta + Fe2+. Heme + 3 Reduced acceptor + 3 Oxygen <=> Biliverdin-IX-delta + CO + Fe2+ + 3 Acceptor + 3 H2O (R11816, EC 1.14.99.58). Catalysed by heme oxygenase (biliverdin-IX-beta and delta-forming): BN148_1613c.
* Heme => Biliverdin-IX-beta + Fe2+. Heme + 3 Reduced acceptor + 3 Oxygen <=> Biliverdin-IX-beta + CO + Fe2+ + 3 Acceptor + 3 H2O (R11817, EC 1.14.99.58). Catalysed by heme oxygenase (biliverdin-IX-beta and delta-forming): BN148_1613c.

The pathway described above: Porphyrin metabolism - Campylobacter jejuni subsp. jejuni NCTC 11168-BN148
KEGG pathway cjb00860
Class: Metabolism > Metabolism of cofactors and vitamins

Porphyrins are a group of chemical compounds with the backbone ring structure consisting of four linked pyrrole units. Metal complexes of porphyrins, as well as those of corrinoids with the one-carbon shorter ring structure, play important biological roles. They include iron-containing heme, magnesium-containing chlorophyll, nickel-containing coenzyme F430 and cobalt-containing cobamide (such as vitamin B12 coenzyme) as shown in this map.

## Modules complete in this genome
* Heme biosynthesis, plants and bacteria, glutamate => heme (M00121)
